One subsystem of Lactobacillus salivarius strain KLA004 (Tjmoutinho/Lactobacillus), a genome-scale metabolic model of Ligilactobacillus salivarius: 7 reactions and 8 genes.
The model file names no subsystems; reactions are grouped by the subsystem or pathway that their identifiers have in BiGG, VMH, KEGG or MetaCyc, so a group may be only a fragment of its pathway.

- Glucose-1-phosphate + TTP ⇌ PPi + dTDPglucose in the cytosol. dTTP:alpha-D-glucose-1-phosphate thymidylyltransferase (EC 2.7.7.24), encoded by 1624__SBML_DOTUSBML_DOT__peg_._762.
- dTDPglucose → H2O + dTDP-4-oxo-6-deoxy-D-glucose in the cytosol. dTDPglucose 4,6-hydro-lyase (EC 4.2.1.46), encoded by 1624__SBML_DOTUSBML_DOT__peg_._760.
- dTDP-4-oxo-6-deoxy-D-glucose ⇌ dTDP-4-oxo-L-rhamnose in the cytosol. dTDP-4-dehydro-6-deoxy-D-glucose 3,5-epimerase (EC 5.1.3.13), encoded by 1624__SBML_DOTUSBML_DOT__peg_._761.
- NADP + dTDP-rhamnose ⇌ NADPH + H+ + dTDP-4-oxo-L-rhamnose in the cytosol. dTDP-6-deoxy-L-mannose:NADP+ 4-oxidoreductase (EC 1.1.1.133), encoded by 1624__SBML_DOTUSBML_DOT__peg_._759 or 1624__SBML_DOTUSBML_DOT__peg_._759.
- H2O + Inositol 3-phosphate → Phosphate + L-Inositol in the cytosol. 1D-myo-Inositol 3-phosphate phosphohydrolase (EC 3.1.3.25), encoded by 1624__SBML_DOTUSBML_DOT__peg_._2003.
- ATP + Streptomycin ⇌ ADP + Streptomycin 6-phosphate in the cytosol. ATP:streptomycin 6-phosphotransferase (EC 2.7.1.72), encoded by 1624__SBML_DOTUSBML_DOT__peg_._1967 or 1624__SBML_DOTUSBML_DOT__peg_._944.
- ATP + D-Glucose ⇌ ADP + H+ + D-glucose-6-phosphate in the cytosol. ATP:D-glucose 6-phosphotransferase (EC 2.7.1.1, 2.7.1.2), encoded by 1624__SBML_DOTUSBML_DOT__peg_._1348.

Genes: 1624__SBML_DOTUSBML_DOT__peg_._761, 1624__SBML_DOTUSBML_DOT__peg_._760, 1624__SBML_DOTUSBML_DOT__peg_._762, 1624__SBML_DOTUSBML_DOT__peg_._2003, 1624__SBML_DOTUSBML_DOT__peg_._1967, 1624__SBML_DOTUSBML_DOT__peg_._944, 1624__SBML_DOTUSBML_DOT__peg_._1348, 1624__SBML_DOTUSBML_DOT__peg_._759

Subsystem: Streptomycin biosynthesis